One subsystem of Path2Models BMID000000140455, a genome-scale metabolic model of Intrasporangium calvum (strain ATCC 23552 / DSM 43043 / JCM 3097 / NBRC 12989 / 7 KIP): 7 reactions and 9 genes.
The model assigns no subsystems; reactions are grouped by the KEGG pathway of their KEGG reaction, so a group may be only a fragment of its pathway. Arrows are two-way because the pipeline did not curate directions.

1. Homogentisate:oxygen 1,2-oxidoreductase (decyclizing), EC 1.13.11.5
   H(+) + 4-maleylacetoacetate <=> homogentisate + dioxygen  (intracellular)
   Genes: Intca_1319 or MetaCyc_GH9U_1339_MONOMER

2. R05404, EC 1.13.11.2
   H(+) + 2-Hydroxy-6-oxoocta-2,4,7-trienoate <=> dioxygen + 3-Vinylcatechol  (intracellular)
   Genes: Intca_1103

3. 4-fumarylacetoacetate fumarylhydrolase, EC 3.7.1.2
   H2O + 4-fumarylacetoacetate(2-) <=> H(+) + acetoacetate + fumarate(2-)  (intracellular)
   Genes: Intca_1317 or MetaCyc_GH9U_1337_MONOMER

4. 2-phenylacetamide amidohydrolase, EC 3.5.1.4
   H(+) + H2O + 2-phenylacetamide <=> H(+) + NH4(+) + phenylacetate  (intracellular)
   Genes: Intca_2828

5. R05551, EC 3.5.1.4, 3.5.1.49
   H2O + acrylamide <=> acrylate + NH4(+)  (intracellular)
   Genes: Intca_2828 or MetaCyc_GH9U_1499_MONOMER or MetaCyc_GH9U_2876_MONOMER or MetaCyc_GH9U_3391_MONOMER

6. Acrylonitrile aminohydrolase, EC 3.5.5.1, 3.5.5.5, 3.5.5.7
   H(+) + 2 H2O + acrylonitrile <=> H(+) + acrylate + NH4(+)  (intracellular)

7. acrylamide hydro-lyase, EC 4.2.1.66, 4.2.1.84
   H2O + acrylonitrile <=> acrylamide  (intracellular)

Subsystem: Styrene degradation